Biosynthesis of secondary metabolites - Aeribacillus composti (part 1 of 2)
KEGG pathway acop01110
Organism: Aeribacillus composti (Prokaryotes > Bacteria > Bacilli > Aeribacillus)
Projected from a reference pathway through KEGG orthologs, so not all of it need apply to this organism.
Class: Pathway map

## Valine/isoleucine biosynthesis, pyruvate => valine / 2-oxobutanoate => isoleucine (module M00019, complete in this genome)
Step 1: Pyruvate <=> (S)-2-Acetolactate. (S)-2-Acetolactate + CO2 <=> 2 Pyruvate (R00226, EC 2.2.1.6). Catalysed by acetolactate synthase I/II/III large subunit: ilvB (RI196_13575), RI196_15210, RI196_16245; acetolactate synthase I/III small subunit: ilvN (RI196_13570).
Step 2: (S)-2-Acetolactate <=> 3-Hydroxy-3-methyl-2-oxobutanoic acid (R05071, EC 1.1.1.86). Catalysed by ketol-acid reductoisomerase: ilvC (RI196_13565).
Step 3: 3-Hydroxy-3-methyl-2-oxobutanoic acid <=> (R)-2,3-Dihydroxy-3-methylbutanoate. (R)-2,3-Dihydroxy-3-methylbutanoate + NADP+ <=> 3-Hydroxy-3-methyl-2-oxobutanoic acid + NADPH + H+ (R04440, EC 1.1.1.86). Catalysed by ketol-acid reductoisomerase: ilvC.
- Alternative to steps 2-3: (S)-2-Acetolactate => (R)-2,3-Dihydroxy-3-methylbutanoate. (R)-2,3-Dihydroxy-3-methylbutanoate + NADP+ <=> (S)-2-Acetolactate + NADPH + H+ (R04439, EC 1.1.1.86). Catalysed by ketol-acid reductoisomerase: ilvC.
Step 4: (R)-2,3-Dihydroxy-3-methylbutanoate <=> 3-Methyl-2-oxobutanoic acid. (R)-2,3-Dihydroxy-3-methylbutanoate <=> 3-Methyl-2-oxobutanoic acid + H2O (R04441, EC 4.2.1.9). Catalysed by dihydroxy-acid dehydratase: ilvD (RI196_08530).
Step 5: 3-Methyl-2-oxobutanoic acid <=> L-Valine. L-Valine + 2-Oxoglutarate <=> 3-Methyl-2-oxobutanoic acid + L-Glutamate (R01214, EC 2.6.1.42). Catalysed by branched-chain amino acid aminotransferase: RI196_01850.
Step 6: New starting compound: 2-Oxobutanoate <=> (S)-2-Aceto-2-hydroxybutanoate. Pyruvate + 2-Oxobutanoate <=> (S)-2-Aceto-2-hydroxybutanoate + CO2 (R08648, EC 2.2.1.6). Catalysed by acetolactate synthase I/II/III large subunit: ilvB, RI196_15210, RI196_16245; acetolactate synthase I/III small subunit: ilvN.
Step 7: (S)-2-Aceto-2-hydroxybutanoate <=> (R)-3-Hydroxy-3-methyl-2-oxopentanoate (R05069, EC 1.1.1.86). Catalysed by ketol-acid reductoisomerase: ilvC.
Step 8: (R)-3-Hydroxy-3-methyl-2-oxopentanoate <=> (R)-2,3-Dihydroxy-3-methylpentanoate. (R)-2,3-Dihydroxy-3-methylpentanoate + NADP+ <=> (R)-3-Hydroxy-3-methyl-2-oxopentanoate + NADPH + H+ (R05068, EC 1.1.1.86). Catalysed by ketol-acid reductoisomerase: ilvC.
Step 9: (R)-2,3-Dihydroxy-3-methylpentanoate <=> (S)-3-Methyl-2-oxopentanoic acid. (R)-2,3-Dihydroxy-3-methylpentanoate <=> (S)-3-Methyl-2-oxopentanoic acid + H2O (R05070, EC 4.2.1.9). Catalysed by dihydroxy-acid dehydratase: ilvD.
Step 10: (S)-3-Methyl-2-oxopentanoic acid <=> L-Isoleucine. L-Isoleucine + 2-Oxoglutarate <=> (S)-3-Methyl-2-oxopentanoic acid + L-Glutamate (R02199, EC 2.6.1.42). Catalysed by branched-chain amino acid aminotransferase: RI196_01850.

## Histidine biosynthesis, PRPP => histidine (module M00026, complete in this genome)
Step 1: 5-Phospho-alpha-D-ribose 1-diphosphate <=> 1-(5-Phospho-D-ribosyl)-ATP. 1-(5-Phospho-D-ribosyl)-ATP + Diphosphate <=> ATP + 5-Phospho-alpha-D-ribose 1-diphosphate (R01071, EC 2.4.2.17). Catalysed by ATP phosphoribosyltransferase: hisG (RI196_03545); ATP phosphoribosyltransferase regulatory subunit: RI196_03540.
Step 2: 1-(5-Phospho-D-ribosyl)-ATP <=> Phosphoribosyl-AMP. 1-(5-Phospho-D-ribosyl)-ATP + H2O <=> Phosphoribosyl-AMP + Diphosphate (R04035, EC 3.6.1.31). Catalysed by phosphoribosyl-AMP cyclohydrolase / phosphoribosyl-ATP pyrophosphohydrolase: hisIE (RI196_03575).
Step 3: Phosphoribosyl-AMP <=> 5-(5-Phospho-D-ribosylaminoformimino)-1-(5-phosphoribosyl)-imidazole-4-carboxamide. Phosphoribosyl-AMP + H2O <=> 5-(5-Phospho-D-ribosylaminoformimino)-1-(5-phosphoribosyl)-imidazole-4-carboxamide (R04037, EC 3.5.4.19). Catalysed by phosphoribosyl-AMP cyclohydrolase / phosphoribosyl-ATP pyrophosphohydrolase: hisIE.
Step 4: 5-(5-Phospho-D-ribosylaminoformimino)-1-(5-phosphoribosyl)-imidazole-4-carboxamide <=> N-(5'-Phospho-D-1'-ribulosylformimino)-5-amino-1-(5''-phospho-D-ribosyl)-4-imidazolecarboxamide (R04640, EC 5.3.1.16). Catalysed by phosphoribosylformimino-5-aminoimidazole carboxamide ribotide isomerase: hisA (RI196_03565).
Step 5: N-(5'-Phospho-D-1'-ribulosylformimino)-5-amino-1-(5''-phospho-D-ribosyl)-4-imidazolecarboxamide <=> D-erythro-1-(Imidazol-4-yl)glycerol 3-phosphate. N-(5'-Phospho-D-1'-ribulosylformimino)-5-amino-1-(5''-phospho-D-ribosyl)-4-imidazolecarboxamide + L-Glutamine <=> D-erythro-1-(Imidazol-4-yl)glycerol 3-phosphate + 1-(5'-Phosphoribosyl)-5-amino-4-imidazolecarboxamide + L-Glutamate (R04558, EC 4.3.2.10). Catalysed by imidazole glycerol-phosphate synthase subunit HisF: hisF (RI196_03570); imidazole glycerol-phosphate synthase subunit HisH: hisH (RI196_03560).
Step 6: D-erythro-1-(Imidazol-4-yl)glycerol 3-phosphate <=> 3-(Imidazol-4-yl)-2-oxopropyl phosphate. D-erythro-1-(Imidazol-4-yl)glycerol 3-phosphate <=> 3-(Imidazol-4-yl)-2-oxopropyl phosphate + H2O (R03457, EC 4.2.1.19). Catalysed by imidazoleglycerol-phosphate dehydratase: hisB (RI196_03555).
Step 7: 3-(Imidazol-4-yl)-2-oxopropyl phosphate <=> L-Histidinol phosphate. L-Histidinol phosphate + 2-Oxoglutarate <=> 3-(Imidazol-4-yl)-2-oxopropyl phosphate + L-Glutamate (R03243, EC 2.6.1.9). Catalysed by histidinol-phosphate aminotransferase: hisC (RI196_11655).
Step 8: L-Histidinol phosphate <=> L-Histidinol. L-Histidinol phosphate + H2O <=> L-Histidinol + Orthophosphate (R03013, EC 3.1.3.15). Catalysed by histidinol-phosphatase (PHP family): hisJ (RI196_14025).
Step 9: L-Histidinol <=> L-Histidinal. L-Histidinol + NAD+ <=> L-Histidinal + NADH + H+ (R03012, EC 1.1.1.23). Catalysed by histidinol dehydrogenase: hisD (RI196_03550).
Step 10: L-Histidinal <=> L-Histidine. L-Histidinal + H2O + NAD+ <=> L-Histidine + NADH + H+ (R01163, EC 1.1.1.23). Catalysed by histidinol dehydrogenase: hisD.

## Riboflavin biosynthesis, plants and bacteria, GTP => riboflavin/FMN/FAD (module M00125, complete in this genome)
Step 1: GTP <=> 2,5-Diamino-6-(5-phospho-D-ribosylamino)pyrimidin-4(3H)-one. GTP + 4 H2O <=> Formate + 2,5-Diamino-6-(5-phospho-D-ribosylamino)pyrimidin-4(3H)-one + 2 Orthophosphate (R00425, EC 3.5.4.25). Catalysed by 3,4-dihydroxy 2-butanone 4-phosphate synthase / GTP cyclohydrolase II: RI196_12005.
Step 2: 2,5-Diamino-6-(5-phospho-D-ribosylamino)pyrimidin-4(3H)-one <=> 5-Amino-6-(5'-phosphoribosylamino)uracil. 2,5-Diamino-6-(5-phospho-D-ribosylamino)pyrimidin-4(3H)-one + H2O <=> 5-Amino-6-(5'-phosphoribosylamino)uracil + Ammonia (R03459, EC 3.5.4.26). Catalysed by diaminohydroxyphosphoribosylaminopyrimidine deaminase / 5-amino-6-(5-phosphoribosylamino)uracil reductase: ribD (RI196_12015).
Step 3: 5-Amino-6-(5'-phosphoribosylamino)uracil <=> 5-Amino-6-(5'-phospho-D-ribitylamino)uracil. 5-Amino-6-(5'-phospho-D-ribitylamino)uracil + NADP+ <=> 5-Amino-6-(5'-phosphoribosylamino)uracil + NADPH + H+ (R03458, EC 1.1.1.193). Catalysed by diaminohydroxyphosphoribosylaminopyrimidine deaminase / 5-amino-6-(5-phosphoribosylamino)uracil reductase: ribD.
Step 4: 5-Amino-6-(5'-phospho-D-ribitylamino)uracil <=> 5-Amino-6-(1-D-ribitylamino)uracil. 5-Amino-6-(5'-phospho-D-ribitylamino)uracil + H2O <=> 5-Amino-6-(1-D-ribitylamino)uracil + Orthophosphate (R07280, EC 3.1.3.104). Catalysed by 5-amino-6-(5-phospho-D-ribitylamino)uracil phosphatase: RI196_05340.
Step 5: New starting compound: D-Ribulose 5-phosphate <=> L-3,4-Dihydroxybutan-2-one 4-phosphate. D-Ribulose 5-phosphate <=> L-3,4-Dihydroxybutan-2-one 4-phosphate + Formate (R07281, EC 4.1.99.12). Catalysed by 3,4-dihydroxy 2-butanone 4-phosphate synthase / GTP cyclohydrolase II: RI196_12005.
Step 6: 5-Amino-6-(1-D-ribitylamino)uracil + L-3,4-Dihydroxybutan-2-one 4-phosphate <=> 6,7-Dimethyl-8-(D-ribityl)lumazine. 5-Amino-6-(1-D-ribitylamino)uracil + L-3,4-Dihydroxybutan-2-one 4-phosphate <=> 6,7-Dimethyl-8-(D-ribityl)lumazine + 2 H2O + Orthophosphate (R04457, EC 2.5.1.78). Catalysed by 6,7-dimethyl-8-ribityllumazine synthase: ribE (RI196_12000).
Step 7: 6,7-Dimethyl-8-(D-ribityl)lumazine <=> Riboflavin. 2 6,7-Dimethyl-8-(D-ribityl)lumazine <=> Riboflavin + 5-Amino-6-(1-D-ribitylamino)uracil (R00066, EC 2.5.1.9). Catalysed by riboflavin synthase: ribE (RI196_12010).
Step 8: Riboflavin <=> FMN. ATP + Riboflavin <=> ADP + FMN (R00549, EC 2.7.1.26). Catalysed by riboflavin kinase / FMN adenylyltransferase: RI196_07880, ribF (RI196_10515), RI196_16885.
Step 9: FMN <=> FAD. ATP + FMN <=> Diphosphate + FAD (R00161, EC 2.7.7.2). Catalysed by riboflavin kinase / FMN adenylyltransferase: RI196_07880, ribF, RI196_16885.

## Siroheme biosynthesis, glutamyl-tRNA => siroheme (module M00846, complete in this genome)
Step 1: L-Glutamyl-tRNA(Glu) <=> (S)-4-Amino-5-oxopentanoate. L-Glutamyl-tRNA(Glu) + NADPH + H+ <=> (S)-4-Amino-5-oxopentanoate + tRNA(Glu) + NADP+ (R04109, EC 1.2.1.70). Catalysed by glutamyl-tRNA reductase: hemA (RI196_13505).
Step 2: (S)-4-Amino-5-oxopentanoate <=> 5-Aminolevulinate. 5-Aminolevulinate <=> (S)-4-Amino-5-oxopentanoate (R02272, EC 5.4.3.8). Catalysed by glutamate-1-semialdehyde 2,1-aminomutase: hemL (RI196_13480), RI196_15095.
Step 3: 5-Aminolevulinate <=> Porphobilinogen. 2 5-Aminolevulinate <=> Porphobilinogen + 2 H2O (R00036, EC 4.2.1.24). Catalysed by porphobilinogen synthase: hemB (RI196_13485).
Step 4: Porphobilinogen <=> Hydroxymethylbilane. 4 Porphobilinogen + H2O <=> Hydroxymethylbilane + 4 Ammonia (R00084, EC 2.5.1.61). Catalysed by hydroxymethylbilane synthase: hemC (RI196_13495).
Step 5: Hydroxymethylbilane <=> Uroporphyrinogen III. Hydroxymethylbilane <=> Uroporphyrinogen III + H2O (R03165, EC 4.2.1.75). Catalysed by uroporphyrinogen-III synthase: RI196_13490, RI196_16105.
Step 6: Uroporphyrinogen III <=> Precorrin 2. 2 S-Adenosyl-L-methionine + Uroporphyrinogen III <=> 2 S-Adenosyl-L-homocysteine + Precorrin 2 (R03194, EC 2.1.1.107). Catalysed by uroporphyrin-III C-methyltransferase: cobA (RI196_11025).
Step 7: Precorrin 2 <=> Sirohydrochlorin. Precorrin 2 + NAD+ <=> Sirohydrochlorin + NADH + H+ (R03947, EC 1.3.1.76). Catalysed by precorrin-2 dehydrogenase: RI196_04915.
Step 8: Sirohydrochlorin <=> Siroheme. Siroheme + 2 H+ <=> Fe2+ + Sirohydrochlorin (R02864, EC 4.99.1.4). Catalysed by sirohydrochlorin ferrochelatase: RI196_11020.

## Shikimate pathway, phosphoenolpyruvate + erythrose-4P => chorismate (module M00022, complete in this genome)
Step 1: Phosphoenolpyruvate + D-Erythrose 4-phosphate <=> 2-Dehydro-3-deoxy-D-arabino-heptonate 7-phosphate. Phosphoenolpyruvate + D-Erythrose 4-phosphate + H2O <=> 2-Dehydro-3-deoxy-D-arabino-heptonate 7-phosphate + Orthophosphate (R01826, EC 2.5.1.54). Catalysed by 3-deoxy-7-phosphoheptulonate synthase / chorismate mutase: RI196_14245.
Step 2: 2-Dehydro-3-deoxy-D-arabino-heptonate 7-phosphate <=> 3-Dehydroquinate. 2-Dehydro-3-deoxy-D-arabino-heptonate 7-phosphate <=> 3-Dehydroquinate + Orthophosphate (R03083, EC 4.2.3.4). Catalysed by 3-dehydroquinate synthase: aroB (RI196_11695).
Step 3: 3-Dehydroquinate <=> 3-Dehydroshikimate. 3-Dehydroquinate <=> 3-Dehydroshikimate + H2O (R03084, EC 4.2.1.10). Catalysed by 3-dehydroquinate dehydratase II: aroQ (RI196_12490).
Step 4: 3-Dehydroshikimate <=> Shikimate. Shikimate + NADP+ <=> 3-Dehydroshikimate + NADPH + H+ (R02413, EC 1.1.1.25). Catalysed by shikimate dehydrogenase: aroE (RI196_13070).
Step 5: Shikimate <=> Shikimate 3-phosphate. ATP + Shikimate <=> ADP + Shikimate 3-phosphate (R02412, EC 2.7.1.71). Catalysed by shikimate kinase: RI196_16215.
Step 6: Shikimate 3-phosphate <=> 5-O-(1-Carboxyvinyl)-3-phosphoshikimate. Phosphoenolpyruvate + Shikimate 3-phosphate <=> Orthophosphate + 5-O-(1-Carboxyvinyl)-3-phosphoshikimate (R03460, EC 2.5.1.19). Catalysed by 3-phosphoshikimate 1-carboxyvinyltransferase: aroA (RI196_11645).
Step 7: 5-O-(1-Carboxyvinyl)-3-phosphoshikimate <=> Chorismate. 5-O-(1-Carboxyvinyl)-3-phosphoshikimate <=> Chorismate + Orthophosphate (R01714, EC 4.2.3.5). Catalysed by chorismate synthase: aroC (RI196_11700).

## Glyoxylate cycle (module M00012, complete in this genome)
Step 1: Acetyl-CoA + Oxaloacetate <=> Citrate. Citrate + CoA <=> Acetyl-CoA + H2O + Oxaloacetate (R00351, EC 2.3.3.1, 2.3.3.5). Catalysed by citrate synthase: mmgD (RI196_08745), citZ (RI196_13855).
Step 2: Citrate <=> cis-Aconitate. Citrate <=> cis-Aconitate + H2O (R01325, EC 4.2.1.3). Catalysed by aconitate hydratase: acnA (RI196_09545).
Step 3: cis-Aconitate <=> Isocitrate. Isocitrate <=> cis-Aconitate + H2O (R01900, EC 4.2.1.3). Catalysed by aconitate hydratase: acnA.
Step 4: Isocitrate <=> Glyoxylate. Isocitrate <=> Succinate + Glyoxylate (R00479, EC 4.1.3.1). Catalysed by isocitrate/methylisocitrate lyase: aceA (RI196_05055).
Step 5: Acetyl-CoA + Glyoxylate <=> (S)-Malate. (S)-Malate + CoA <=> Acetyl-CoA + H2O + Glyoxylate (R00472, EC 2.3.3.9). Catalysed by malate synthase: RI196_01315, aceB (RI196_05050).
Step 6: (S)-Malate <=> Oxaloacetate. (S)-Malate + NAD+ <=> Oxaloacetate + NADH + H+ (R00342, EC 1.1.1.37). Catalysed by malate dehydrogenase: RI196_08715, mdh (RI196_13845).

## Threonine biosynthesis, aspartate => homoserine => threonine (module M00018, complete in this genome)
Step 1: L-Aspartate <=> 4-Phospho-L-aspartate. ATP + L-Aspartate <=> ADP + 4-Phospho-L-aspartate (R00480, EC 2.7.2.4). Catalysed by aspartate kinase: RI196_06730, dapG (RI196_10470).
Step 2: 4-Phospho-L-aspartate <=> L-Aspartate 4-semialdehyde. L-Aspartate 4-semialdehyde + Orthophosphate + NADP+ <=> 4-Phospho-L-aspartate + NADPH + H+ (R02291, EC 1.2.1.11). Catalysed by aspartate-semialdehyde dehydrogenase: asd (RI196_10475).
Step 3: L-Aspartate 4-semialdehyde <=> L-Homoserine. L-Homoserine + NAD+ <=> L-Aspartate 4-semialdehyde + NADH + H+ (R01773, EC 1.1.1.3). Catalysed by homoserine dehydrogenase: RI196_04380. Alternatively: L-Homoserine + NADP+ <=> L-Aspartate 4-semialdehyde + NADPH + H+ (R01775, EC 1.1.1.3). Catalysed by homoserine dehydrogenase: RI196_04380.
Step 4: L-Homoserine <=> O-Phospho-L-homoserine. ATP + L-Homoserine <=> ADP + O-Phospho-L-homoserine (R01771, EC 2.7.1.39). Catalysed by homoserine kinase: thrB (RI196_04390).
Step 5: O-Phospho-L-homoserine <=> L-Threonine. O-Phospho-L-homoserine + H2O <=> L-Threonine + Orthophosphate (R01466, EC 4.2.3.1). Catalysed by threonine synthase: thrC (RI196_04385).

## Pantothenate biosynthesis, valine/L-aspartate => pantothenate (module M00119, complete in this genome)
Step 1: L-Valine <=> 3-Methyl-2-oxobutanoic acid. Reaction R01214 (RI196_01850), as in step 5 of module M00019.
Step 2: 3-Methyl-2-oxobutanoic acid <=> 2-Dehydropantoate. 5,10-Methylenetetrahydrofolate + 3-Methyl-2-oxobutanoic acid + H2O <=> Tetrahydrofolate + 2-Dehydropantoate (R01226, EC 2.1.2.11). Catalysed by 3-methyl-2-oxobutanoate hydroxymethyltransferase: panB (RI196_11540).
Step 3: 2-Dehydropantoate <=> (R)-Pantoate. (R)-Pantoate + NADP+ <=> 2-Dehydropantoate + NADPH + H+ (R02472, EC 1.1.1.169). Catalysed by 2-dehydropantoate 2-reductase: RI196_08890, RI196_11270.
Step 4: New starting compound: L-Aspartate <=> beta-Alanine. L-Aspartate <=> beta-Alanine + CO2 (R00489, EC 4.1.1.11). Catalysed by aspartate 1-decarboxylase: panD (RI196_11530).
Step 5: (R)-Pantoate + beta-Alanine <=> Pantothenate. ATP + (R)-Pantoate + beta-Alanine <=> AMP + Diphosphate + Pantothenate (R02473, EC 6.3.2.1). Catalysed by pantoate--beta-alanine ligase: panC (RI196_11535).

## Leucine biosynthesis, 2-oxoisovalerate => 2-oxoisocaproate (module M00432, complete in this genome)
Step 1: 3-Methyl-2-oxobutanoic acid + Acetyl-CoA <=> alpha-Isopropylmalate. alpha-Isopropylmalate + CoA <=> Acetyl-CoA + 3-Methyl-2-oxobutanoic acid + H2O (R01213, EC 2.3.3.13). Catalysed by 2-isopropylmalate synthase: RI196_13560.
Step 2: alpha-Isopropylmalate <=> (2R,3S)-3-Isopropylmalate. alpha-Isopropylmalate <=> 2-Isopropylmaleate + H2O (R03968, EC 4.2.1.33). Catalysed by 3-isopropylmalate/(R)-2-methylmalate dehydratase large subunit: leuC (RI196_13550); 3-isopropylmalate/(R)-2-methylmalate dehydratase small subunit: leuD (RI196_13545). Then: (2R,3S)-3-Isopropylmalate <=> 2-Isopropylmaleate + H2O (R04001, EC 4.2.1.33). Catalysed by 3-isopropylmalate/(R)-2-methylmalate dehydratase large subunit: leuC; 3-isopropylmalate/(R)-2-methylmalate dehydratase small subunit: leuD.
Step 3: (2R,3S)-3-Isopropylmalate => 4-Methyl-2-oxopentanoate. (2R,3S)-3-Isopropylmalate + NAD+ <=> (2S)-2-Isopropyl-3-oxosuccinate + NADH + H+ (R04426, EC 1.1.1.85). Catalysed by 3-isopropylmalate dehydrogenase: leuB (RI196_13555). Then: 4-Methyl-2-oxopentanoate + CO2 <=> (2S)-2-Isopropyl-3-oxosuccinate (R01652). Non-enzymatic.

## dTDP-L-Rha biosynthesis, Glc-1P => dTDP-L-Rha (module M00793, complete in this genome)
Step 1: D-Glucose 1-phosphate <=> dTDP-glucose. dTTP + D-Glucose 1-phosphate <=> Diphosphate + dTDP-glucose (R02328, EC 2.7.7.24). Catalysed by glucose-1-phosphate thymidylyltransferase: rfbA (RI196_17275).
Step 2: dTDP-glucose <=> dTDP-4-oxo-6-deoxy-D-glucose. dTDP-glucose <=> dTDP-4-oxo-6-deoxy-D-glucose + H2O (R06513, EC 4.2.1.46). Catalysed by dTDP-glucose 4,6-dehydratase: rfbB (RI196_17265).
Step 3: dTDP-4-oxo-6-deoxy-D-glucose <=> dTDP-4-dehydro-beta-L-rhamnose (R06514, EC 5.1.3.13). Catalysed by dTDP-4-dehydrorhamnose 3,5-epimerase: rfbC (RI196_17270).
Step 4: dTDP-4-dehydro-beta-L-rhamnose <=> dTDP-L-rhamnose. dTDP-L-rhamnose + NADP+ <=> dTDP-4-dehydro-beta-L-rhamnose + NADPH + H+ (R02777, EC 1.1.1.133). Catalysed by dTDP-4-dehydrorhamnose reductase: rfbD (RI196_17260).

## Cysteine biosynthesis, serine => cysteine (module M00021, complete in this genome)
Step 1: L-Serine <=> O-Acetyl-L-serine. L-Serine + Acetyl-CoA <=> O-Acetyl-L-serine + CoA (R00586, EC 2.3.1.30). Catalysed by serine O-acetyltransferase: cysE (RI196_00650).
Step 2: O-Acetyl-L-serine + Hydrogen sulfide <=> L-Cysteine. O-Acetyl-L-serine + Hydrogen sulfide <=> L-Cysteine + Acetate (R00897, EC 2.5.1.47). Catalysed by cysteine synthase: cysK (RI196_00400), cysK (RI196_04970).

## Heme biosynthesis, plants and bacteria, glutamate => heme (module M00121, partly present)
Step 1: L-Glutamate <=> L-Glutamyl-tRNA(Glu). Reaction R05578. No gene is listed for this step.
Step 2: L-Glutamyl-tRNA(Glu) <=> (S)-4-Amino-5-oxopentanoate. Reaction R04109 (hemA), as in step 1 of module M00846.
Step 3: (S)-4-Amino-5-oxopentanoate <=> 5-Aminolevulinate. Reaction R02272 (hemL, RI196_15095), as in step 2 of module M00846.
Step 4: 5-Aminolevulinate <=> Porphobilinogen. Reaction R00036 (hemB), as in step 3 of module M00846.
Step 5: Porphobilinogen <=> Hydroxymethylbilane. Reaction R00084 (hemC), as in step 4 of module M00846.
Step 6: Hydroxymethylbilane <=> Uroporphyrinogen III. Reaction R03165 (RI196_13490, RI196_16105), as in step 5 of module M00846.
Step 7: Uroporphyrinogen III <=> Coproporphyrinogen III. Uroporphyrinogen III <=> Coproporphyrinogen III + 4 CO2 (R03197, EC 4.1.1.37). Catalysed by uroporphyrinogen decarboxylase: hemE (RI196_14335).
Step 8: Coproporphyrinogen III <=> Protoporphyrinogen IX. Coproporphyrinogen III + 2 S-Adenosyl-L-methionine <=> Protoporphyrinogen IX + 2 CO2 + 2 L-Methionine + 2 5'-Deoxyadenosine (R06895, EC 1.3.98.3). Catalysed by oxygen-independent coproporphyrinogen III oxidase: hemW (RI196_12985), RI196_14435.
Step 9: Protoporphyrinogen IX <=> Protoporphyrin. Protoporphyrinogen IX + 3 Oxygen <=> Protoporphyrin + 3 Hydrogen peroxide (R03222, EC 1.3.3.4). Catalysed by protoporphyrinogen/coproporphyrinogen III oxidase: hemY (RI196_14325).
Step 10: Protoporphyrin <=> Heme. Protoporphyrin + Fe2+ <=> Heme + 2 H+ (R00310, EC 4.98.1.1). Catalysed by protoporphyrin/coproporphyrin ferrochelatase: hemH (RI196_14330).

## Menaquinone biosynthesis, chorismate (+ polyprenyl-PP) => menaquinol (module M00116, partly present)
Step 1: Chorismate <=> Isochorismate (R01717, EC 5.4.4.2). Catalysed by menaquinone-specific isochorismate synthase: RI196_04760.
Step 2: Isochorismate <=> 2-Succinyl-5-enolpyruvyl-6-hydroxy-3-cyclohexene-1-carboxylate. Isochorismate + 2-Oxoglutarate <=> 2-Succinyl-5-enolpyruvyl-6-hydroxy-3-cyclohexene-1-carboxylate + CO2 (R08165, EC 2.2.1.9). Catalysed by 2-succinyl-5-enolpyruvyl-6-hydroxy-3-cyclohexene-1-carboxylate synthase: menD (RI196_04765).
Step 3: 2-Succinyl-5-enolpyruvyl-6-hydroxy-3-cyclohexene-1-carboxylate <=> (1R,6R)-6-Hydroxy-2-succinylcyclohexa-2,4-diene-1-carboxylate. 2-Succinyl-5-enolpyruvyl-6-hydroxy-3-cyclohexene-1-carboxylate <=> (1R,6R)-6-Hydroxy-2-succinylcyclohexa-2,4-diene-1-carboxylate + Pyruvate (R08166, EC 4.2.99.20). Catalysed by 2-succinyl-6-hydroxy-2,4-cyclohexadiene-1-carboxylate synthase: menH (RI196_04770).
Step 4: (1R,6R)-6-Hydroxy-2-succinylcyclohexa-2,4-diene-1-carboxylate <=> 2-Succinylbenzoate. 2-Succinylbenzoate + H2O <=> (1R,6R)-6-Hydroxy-2-succinylcyclohexa-2,4-diene-1-carboxylate (R04031, EC 4.2.1.113). Catalysed by o-succinylbenzoate synthase: menC (RI196_16010).
Step 5: 2-Succinylbenzoate <=> 2-Succinylbenzoyl-CoA. ATP + 2-Succinylbenzoate + CoA <=> AMP + Diphosphate + 2-Succinylbenzoyl-CoA (R04030, EC 6.2.1.26). Catalysed by o-succinylbenzoate---CoA ligase: RI196_04780.
Step 6: 2-Succinylbenzoyl-CoA <=> 1,4-Dihydroxy-2-naphthoyl-CoA. 2-Succinylbenzoyl-CoA <=> 1,4-Dihydroxy-2-naphthoyl-CoA + H2O (R07263, EC 4.1.3.36). Catalysed by naphthoate synthase: menB (RI196_04775).
Step 7: 1,4-Dihydroxy-2-naphthoyl-CoA <=> 1,4-Dihydroxy-2-naphthoate. Reaction R07262. No gene is listed for this step.
Step 8: 1,4-Dihydroxy-2-naphthoate + all-trans-Polyprenyl diphosphate <=> Demethylmenaquinol. all-trans-Polyprenyl diphosphate + 1,4-Dihydroxy-2-naphthoate <=> Demethylmenaquinol + Diphosphate + CO2 (R10757, EC 2.5.1.74). Catalysed by 1,4-dihydroxy-2-naphthoate polyprenyltransferase: RI196_04755.
Step 9: Demethylmenaquinol <=> Menaquinol. Demethylmenaquinol + S-Adenosyl-L-methionine <=> Menaquinol + S-Adenosyl-L-homocysteine (R09736, EC 2.1.1.163). Catalysed by demethylmenaquinone methyltransferase / 2-methoxy-6-polyprenyl-1,4-benzoquinol methylase: RI196_11720.

## C5 isoprenoid biosynthesis, non-mevalonate pathway (module M00096, partly present)
Step 1: D-Glyceraldehyde 3-phosphate + Pyruvate <=> 1-Deoxy-D-xylulose 5-phosphate. Pyruvate + D-Glyceraldehyde 3-phosphate <=> 1-Deoxy-D-xylulose 5-phosphate + CO2 (R05636, EC 2.2.1.7). Catalysed by 1-deoxy-D-xylulose-5-phosphate synthase: dxs (RI196_12390).
Step 2: 1-Deoxy-D-xylulose 5-phosphate <=> 2-C-Methyl-D-erythritol 4-phosphate. 2-C-Methyl-D-erythritol 4-phosphate + NADP+ <=> 1-Deoxy-D-xylulose 5-phosphate + NADPH + H+ (R05688, EC 1.1.1.267). Catalysed by 1-deoxy-D-xylulose-5-phosphate reductoisomerase: dxr (RI196_10575).
Step 3: 2-C-Methyl-D-erythritol 4-phosphate <=> 4-(Cytidine 5'-diphospho)-2-C-methyl-D-erythritol. 2-C-Methyl-D-erythritol 4-phosphate + CTP <=> 4-(Cytidine 5'-diphospho)-2-C-methyl-D-erythritol + Diphosphate (R05633, EC 2.7.7.60). Catalysed by 2-C-methyl-D-erythritol 4-phosphate cytidylyltransferase: ispD (RI196_00635).
Step 4: 4-(Cytidine 5'-diphospho)-2-C-methyl-D-erythritol <=> 2-Phospho-4-(cytidine 5'-diphospho)-2-C-methyl-D-erythritol. 4-(Cytidine 5'-diphospho)-2-C-methyl-D-erythritol + ATP <=> 2-Phospho-4-(cytidine 5'-diphospho)-2-C-methyl-D-erythritol + ADP (R05634, EC 2.7.1.148). Catalysed by 4-diphosphocytidyl-2-C-methyl-D-erythritol kinase: ispE (RI196_00255).
Step 5: 2-Phospho-4-(cytidine 5'-diphospho)-2-C-methyl-D-erythritol <=> 2-C-Methyl-D-erythritol 2,4-cyclodiphosphate. 2-Phospho-4-(cytidine 5'-diphospho)-2-C-methyl-D-erythritol <=> 2-C-Methyl-D-erythritol 2,4-cyclodiphosphate + CMP (R05637, EC 4.6.1.12). Catalysed by 2-C-methyl-D-erythritol 2,4-cyclodiphosphate synthase: ispF (RI196_00640).
Step 6: 2-C-Methyl-D-erythritol 2,4-cyclodiphosphate <=> 1-Hydroxy-2-methyl-2-butenyl 4-diphosphate. 2-C-Methyl-D-erythritol 2,4-cyclodiphosphate + 2 Reduced ferredoxin <=> 1-Hydroxy-2-methyl-2-butenyl 4-diphosphate + H2O + 2 Oxidized ferredoxin (R08689, EC 1.17.7.1). Catalysed by (E)-4-hydroxy-3-methylbut-2-enyl-diphosphate synthase: ispG (RI196_12740). Alternatively: 1-Hydroxy-2-methyl-2-butenyl 4-diphosphate + H2O + Oxidized flavodoxin <=> 2-C-Methyl-D-erythritol 2,4-cyclodiphosphate + Reduced flavodoxin (R10859, EC 1.17.7.3). Catalysed by (E)-4-hydroxy-3-methylbut-2-enyl-diphosphate synthase: ispG.
Step 7: 1-Hydroxy-2-methyl-2-butenyl 4-diphosphate <=> Isopentenyl diphosphate. 1-Hydroxy-2-methyl-2-butenyl 4-diphosphate + 2 Reduced ferredoxin + 2 H+ <=> Isopentenyl diphosphate + 2 Oxidized ferredoxin + H2O (R05884, EC 1.17.7.4). Catalysed by 4-hydroxy-3-methylbut-2-en-1-yl diphosphate reductase: RI196_12790.
Step 8: Isopentenyl diphosphate <=> Dimethylallyl diphosphate. Reaction R01123. No gene is listed for this step.

## Lysine biosynthesis, DAP aminotransferase pathway, aspartate => lysine (module M00527, partly present)
Step 1: L-Aspartate <=> 4-Phospho-L-aspartate. Reaction R00480 (RI196_06730, dapG), as in step 1 of module M00018.
Step 2: 4-Phospho-L-aspartate <=> L-Aspartate 4-semialdehyde. Reaction R02291 (asd), as in step 2 of module M00018.
Step 3: L-Aspartate 4-semialdehyde <=> (2S,4S)-4-Hydroxy-2,3,4,5-tetrahydrodipicolinate. L-Aspartate 4-semialdehyde + Pyruvate <=> (2S,4S)-4-Hydroxy-2,3,4,5-tetrahydrodipicolinate + H2O (R10147, EC 4.3.3.7). Catalysed by 4-hydroxy-tetrahydrodipicolinate synthase: dapA (RI196_10465), hpaI (RI196_16880).
Step 4: (2S,4S)-4-Hydroxy-2,3,4,5-tetrahydrodipicolinate <=> 2,3,4,5-Tetrahydrodipicolinate. 2,3,4,5-Tetrahydrodipicolinate + NAD+ + H2O <=> (2S,4S)-4-Hydroxy-2,3,4,5-tetrahydrodipicolinate + NADH + H+ (R04198, EC 1.17.1.8). Catalysed by 4-hydroxy-tetrahydrodipicolinate reductase: dapB (RI196_11565). Alternatively: 2,3,4,5-Tetrahydrodipicolinate + NADP+ + H2O <=> (2S,4S)-4-Hydroxy-2,3,4,5-tetrahydrodipicolinate + NADPH + H+ (R04199, EC 1.17.1.8). Catalysed by 4-hydroxy-tetrahydrodipicolinate reductase: dapB.
Step 5: 2,3,4,5-Tetrahydrodipicolinate <=> LL-2,6-Diaminoheptanedioate. Reaction R07613. No gene is listed for this step.
Step 6: LL-2,6-Diaminoheptanedioate <=> meso-2,6-Diaminoheptanedioate (R02735, EC 5.1.1.7). Catalysed by diaminopimelate epimerase: dapF (RI196_04415).
Step 7: meso-2,6-Diaminoheptanedioate <=> L-Lysine. meso-2,6-Diaminoheptanedioate <=> L-Lysine + CO2 (R00451, EC 4.1.1.20). Catalysed by diaminopimelate decarboxylase: lysA (RI196_12030).

## Tryptophan biosynthesis, chorismate => tryptophan (module M00023, partly present)
Step 1: Chorismate <=> Anthranilate. Chorismate + Ammonia <=> Anthranilate + Pyruvate + H2O (R00985, EC 4.1.3.27). Catalysed by anthranilate synthase component I: trpE (RI196_11685). Alternatively: Chorismate + L-Glutamine <=> Anthranilate + Pyruvate + L-Glutamate (R00986, EC 4.1.3.27). Catalysed by anthranilate synthase component I: trpE.
Step 2: Anthranilate <=> N-(5-Phospho-D-ribosyl)anthranilate. N-(5-Phospho-D-ribosyl)anthranilate + Diphosphate <=> Anthranilate + 5-Phospho-alpha-D-ribose 1-diphosphate (R01073, EC 2.4.2.18). Catalysed by anthranilate phosphoribosyltransferase: trpD (RI196_11680).
Step 3: N-(5-Phospho-D-ribosyl)anthranilate <=> 1-(2-Carboxyphenylamino)-1-deoxy-D-ribulose 5-phosphate (R03509, EC 5.3.1.24). Catalysed by phosphoribosylanthranilate isomerase: RI196_11670.
Step 4: 1-(2-Carboxyphenylamino)-1-deoxy-D-ribulose 5-phosphate <=> Indoleglycerol phosphate. 1-(2-Carboxyphenylamino)-1-deoxy-D-ribulose 5-phosphate <=> Indoleglycerol phosphate + CO2 + H2O (R03508, EC 4.1.1.48). Catalysed by indole-3-glycerol phosphate synthase: trpC (RI196_11675).
Step 5: Indoleglycerol phosphate <=> L-Tryptophan. L-Serine + Indoleglycerol phosphate <=> L-Tryptophan + D-Glyceraldehyde 3-phosphate + H2O (R02722, EC 4.2.1.20). Catalysed by tryptophan synthase alpha chain: trpA (RI196_11660); tryptophan synthase beta chain: trpB (RI196_11665), trpB (RI196_14745).

## Ornithine-ammonia cycle (module M00978, partly present)
Step 1: Ammonia <=> L-Glutamine. ATP + L-Glutamate + Ammonia <=> ADP + Orthophosphate + L-Glutamine (R00253, EC 6.3.1.2). Catalysed by glutamine synthetase: glnT (RI196_06350), glnA (RI196_10300).
Step 2: L-Glutamine <=> Carbamoyl phosphate. 2 ATP + L-Glutamine + HCO3- + H2O <=> 2 ADP + Orthophosphate + L-Glutamate + Carbamoyl phosphate (R00575, EC 6.3.5.5). Catalysed by carbamoyl-phosphate synthase large subunit: RI196_02855, RI196_05380, carB (RI196_11075); carbamoyl-phosphate synthase small subunit: RI196_05375, RI196_11080.
Step 3: Carbamoyl phosphate <=> L-Citrulline. Carbamoyl phosphate + L-Ornithine <=> Orthophosphate + L-Citrulline (R01398, EC 2.1.3.3). Catalysed by ornithine carbamoyltransferase: argF (RI196_05385).
Step 4: L-Citrulline <=> N-(L-Arginino)succinate. ATP + L-Citrulline + L-Aspartate <=> AMP + Diphosphate + N-(L-Arginino)succinate (R01954, EC 6.3.4.5). Catalysed by argininosuccinate synthase: RI196_13935.
Step 5: N-(L-Arginino)succinate <=> L-Arginine. N-(L-Arginino)succinate <=> Fumarate + L-Arginine (R01086, EC 4.3.2.1). Catalysed by argininosuccinate lyase: argH (RI196_13930).
Step 6: L-Arginine <=> CO2 + Ammonia. Reaction R13308. No gene is listed for this step.

## Phenylalanine biosynthesis, chorismate => phenylpyruvate => phenylalanine (module M00024, partly present)
Step 1: Chorismate <=> Prephenate (R01715, EC 5.4.99.5). Catalysed by chorismate mutase: aroH (RI196_11690); chorismate mutase: RI196_13360; 3-deoxy-7-phosphoheptulonate synthase / chorismate mutase: RI196_14245.
Step 2: Prephenate <=> Phenylpyruvate. Prephenate <=> Phenylpyruvate + H2O + CO2 (R01373, EC 4.2.1.51). Catalysed by prephenate dehydratase: pheA (RI196_13355).
Step 3: Phenylpyruvate <=> L-Phenylalanine. L-Phenylalanine + 2-Oxoglutarate <=> Phenylpyruvate + L-Glutamate (R00694, EC 2.6.1.1, 2.6.1.9). Catalysed by aspartate aminotransferase: RI196_11515; histidinol-phosphate aminotransferase: hisC.

## C10-C20 isoprenoid biosynthesis, bacteria (module M00364, partly present)
Step 1: Dimethylallyl diphosphate + Isopentenyl diphosphate <=> Geranyl diphosphate. Dimethylallyl diphosphate + Isopentenyl diphosphate <=> Diphosphate + Geranyl diphosphate (R01658, EC 2.5.1.1). Catalysed by geranylgeranyl diphosphate synthase, type II: RI196_12400.
Step 2: Geranyl diphosphate + Isopentenyl diphosphate <=> trans,trans-Farnesyl diphosphate. Geranyl diphosphate + Isopentenyl diphosphate <=> Diphosphate + trans,trans-Farnesyl diphosphate (R02003, EC 2.5.1.10). Catalysed by geranylgeranyl diphosphate synthase, type II: RI196_12400.
Step 3: trans,trans-Farnesyl diphosphate + Isopentenyl diphosphate <=> Geranylgeranyl diphosphate. trans,trans-Farnesyl diphosphate + Isopentenyl diphosphate <=> Diphosphate + Geranylgeranyl diphosphate (R02061, EC 2.5.1.29). Catalysed by geranylgeranyl diphosphate synthase, type II: RI196_12400.

## Further reactions
- 3-Oxo-OPC8-CoA <=> OPC6-CoA. OPC6-CoA + Acetyl-CoA <=> CoA + 3-Oxo-OPC8-CoA (R07891, EC 2.3.1.16). Catalysed by acetyl-CoA acyltransferase: RI196_04225.
- 3-Oxo-OPC6-CoA <=> OPC4-CoA. OPC4-CoA + Acetyl-CoA <=> CoA + 3-Oxo-OPC6-CoA (R07895, EC 2.3.1.16). Catalysed by acetyl-CoA acyltransferase: RI196_04225.
- 3-Oxo-OPC4-CoA <=> (+)-7-Isojasmonic acid CoA. (+)-7-Isojasmonic acid CoA + Acetyl-CoA <=> CoA + 3-Oxo-OPC4-CoA (R07899, EC 2.3.1.16). Catalysed by acetyl-CoA acyltransferase: RI196_04225.
- Acetyl-CoA <=> Acetoacetyl-CoA. 2 Acetyl-CoA <=> CoA + Acetoacetyl-CoA (R00238, EC 2.3.1.16, 2.3.1.9). Catalysed by acetyl-CoA C-acetyltransferase: RI196_03140, RI196_07405, RI196_07430, RI196_14685; acetyl-CoA acyltransferase: RI196_04225.
- Glycolate + Oxygen <=> Glyoxylate + Hydrogen peroxide (R00475, EC 1.1.3.15). Catalysed by glycolate dehydrogenase FAD-linked subunit: RI196_01310, RI196_02265, glcD (RI196_05925); glycolate dehydrogenase FAD-binding subunit: RI196_01300; glycolate dehydrogenase iron-sulfur subunit: RI196_01305, RI196_02260, RI196_05930.
- Hydrogen peroxide <=> Oxygen. 2 Hydrogen peroxide <=> Oxygen + 2 H2O (R00009, EC 1.11.1.6). Catalysed by catalase: katA (RI196_16165).
- Glycine <=> L-Serine. 5,10-Methylenetetrahydrofolate + Glycine + H2O <=> Tetrahydrofolate + L-Serine (R00945, EC 2.1.2.1). Catalysed by glycine hydroxymethyltransferase: glyA (RI196_17550).
- Hydroxypyruvate <=> D-Glycerate. D-Glycerate + NAD+ <=> Hydroxypyruvate + NADH + H+ (R01388, EC 1.1.1.26, 1.1.1.81). Catalysed by glyoxylate reductase: RI196_04375; glyoxylate/hydroxypyruvate/2-ketogluconate reductase: RI196_16920.
- Hydroxypyruvate <=> D-Glycerate. D-Glycerate + NADP+ <=> Hydroxypyruvate + NADPH + H+ (R01392, EC 1.1.1.79, 1.1.1.81). Catalysed by glyoxylate/hydroxypyruvate/2-ketogluconate reductase: RI196_16920.
- Glycine <=> Ammonia. Glycine + Tetrahydrofolate + NAD+ <=> 5,10-Methylenetetrahydrofolate + Ammonia + CO2 + NADH + H+ (R01221, EC 1.4.1.27). Catalysed by glycine cleavage system P protein (glycine dehydrogenase) subunit 1: gcvPA (RI196_12540); glycine cleavage system P protein (glycine dehydrogenase) subunit 2: gcvPB (RI196_12535); dihydrolipoyl dehydrogenase: lpdA (RI196_02560), lpdA (RI196_08050), lpdA (RI196_12355); glycine cleavage system T protein (aminomethyltransferase): gcvT (RI196_12545); glycine cleavage system H protein: gcvH (RI196_04240).
- 2-Methoxy-6-all-trans-polyprenyl-1,4-benzoquinol <=> 5-Methoxy-2-methyl-3-(all-trans-polyprenyl)benzene-1,4-diol. S-Adenosyl-L-methionine + 2-Methoxy-6-all-trans-polyprenyl-1,4-benzoquinol <=> S-Adenosyl-L-homocysteine + 5-Methoxy-2-methyl-3-(all-trans-polyprenyl)benzene-1,4-diol (R09737, EC 2.1.1.201). Catalysed by demethylmenaquinone methyltransferase / 2-methoxy-6-polyprenyl-1,4-benzoquinol methylase: RI196_11720.
- D-Fructose 6-phosphate <=> D-Mannose 6-phosphate. D-Mannose 6-phosphate <=> D-Fructose 6-phosphate (R00772, EC 5.3.1.8). Catalysed by mannose-6-phosphate isomerase: manA (RI196_02625).
- D-Mannose 1-phosphate <=> GDP-mannose. GTP + D-Mannose 1-phosphate <=> Diphosphate + GDP-mannose (R00885, EC 2.7.7.13). Catalysed by mannose-1-phosphate guanylyltransferase: RI196_01525.
- Glycine <=> 5-Aminolevulinate. Succinyl-CoA + Glycine <=> 5-Aminolevulinate + CoA + CO2 (R00830, EC 2.3.1.37). Catalysed by 5-aminolevulinate synthase: hemA (RI196_15255).
- Anthraniloyl-CoA <=> 2-Methylquinolin-4-ol. Anthraniloyl-CoA + 2 Malonyl-CoA <=> 2-Methylquinolin-4-ol + 3 CO2 + 3 CoA (R12049, EC 2.3.1.-). Catalysed by acyl carrier protein: RI196_10895.
- Indoleglycerol phosphate <=> Indole. Indoleglycerol phosphate <=> Indole + D-Glyceraldehyde 3-phosphate (R02340, EC 4.2.1.20). Catalysed by tryptophan synthase alpha chain: trpA; tryptophan synthase beta chain: trpB.
- L-Methionine <=> S-Adenosyl-L-methionine. Orthophosphate + Diphosphate + S-Adenosyl-L-methionine <=> ATP + L-Methionine + H2O (R00177, EC 2.5.1.6). Catalysed by S-adenosylmethionine synthetase: metK (RI196_04850).
- Fe-coproporphyrin III <=> Heme. Fe-coproporphyrin III + 2 S-Adenosyl-L-methionine <=> Heme + 2 CO2 + 2 5'-Deoxyadenosine + 2 L-Methionine (R12002, EC 1.3.98.6). Catalysed by AdoMet-dependent heme synthase: RI196_09445.
- Fe-coproporphyrin III <=> Heme. Fe-coproporphyrin III + 2 Hydrogen peroxide <=> Heme + 2 CO2 + 4 H2O (R11522, EC 1.3.98.5). Catalysed by hydrogen peroxide-dependent heme synthase: hemQ (RI196_17750).
- L-Arogenate <=> L-Phenylalanine. L-Arogenate <=> L-Phenylalanine + H2O + CO2 (R00691, EC 4.2.1.51). Catalysed by prephenate dehydratase: pheA.
- trans,trans-Farnesyl diphosphate <=> di-trans,poly-cis-Undecaprenyl diphosphate. trans,trans-Farnesyl diphosphate + 8 Isopentenyl diphosphate <=> di-trans,poly-cis-Undecaprenyl diphosphate + 8 Diphosphate (R06447, EC 2.5.1.31). Catalysed by undecaprenyl diphosphate synthase: RI196_10585.
- trans,trans-Farnesyl diphosphate <=> all-trans-Heptaprenyl diphosphate. trans,trans-Farnesyl diphosphate + 4 Isopentenyl diphosphate <=> all-trans-Heptaprenyl diphosphate + 4 Diphosphate (R09247, EC 2.5.1.30). Catalysed by heptaprenyl diphosphate synthase component 1: RI196_11725; heptaprenyl diphosphate synthase component 2: hepT (RI196_11715).
- Acyl-carrier protein + Malonyl-CoA <=> Malonyl-[acyl-carrier protein]. Malonyl-CoA + Acyl-carrier protein <=> CoA + Malonyl-[acyl-carrier protein] (R01626, EC 2.3.1.39). Catalysed by [acyl-carrier-protein] S-malonyltransferase: fabD (RI196_10905).
